newOryzae (nachonase/corOryzae): Methane metabolism
Organism: an organism or community that the file does not name
6 reactions and 10 genes.

1. S-(hydroxymethyl)glutathione dehydrogenase (r0155), EC 1.1.1.284
   nad(+) + s-(hydroxymethyl)glutathione -> nadh + s-formylglutathione  (cytosol)
   Genes: OAory_01014160 or OAory_01017500 or OAory_01018710
   Note: Included by getModelFromHomology

2. S-formylglutathione hydrolase (r0156), EC 3.1.2.12
   h2o + s-formylglutathione <-> formate + glutathione  (cytosol)
   Genes: OAory_01011510
   Note: Included by getModelFromHomology

3. formate:NAD+ oxidoreductase (r0157), EC 1.2.1.2, 1.17.1.9
   formate + nad(+) -> co2 + nadh  (cytosol)
   Genes: OAory_01014710 or OAory_01042320 or (OAory_01042320 and OAory_01014710)
   Note: Included by getModelFromHomology

4. formaldehyde:NAD+ oxidoreductase (r0153), EC 1.2.1.46
   formaldehyde + h2o + nad(+) <-> formate + nadh  (cytosol)
   Genes: OAory_01014160 or OAory_01017500 or OAory_01018710
   Note: Included by getModelFromHomology

5. D-xylulose-5-phosphate:formaldehyde glycolaldehydetransferase (r0158), EC 2.2.1.3
   d-glyceraldehyde 3-phosphate + glycerone <-> d-xylulose 5-phosphate + formaldehyde  (cytosol)
   Genes: OAory_01025450 or OAory_01077260 or OAory_01105810
   Note: Included by getModelFromHomology

6. Methanol:oxygen oxidereductase (R00608_c), EC 1.1.3.13
   methanol -> formaldehyde + h2o2  (cytosol)
   Genes: OAory_01063880
   Note: Included by getModelFromHomology

Genes: OAory_01014160, OAory_01017500, OAory_01018710, OAory_01011510, OAory_01014710, OAory_01042320, OAory_01025450, OAory_01077260, OAory_01105810, OAory_01063880